Pathway: Sulfur cycle - Ipomoea triloba (trilobed morning glory)
KEGG pathway itr01320
Organism: Ipomoea triloba (trilobed morning glory) (Eukaryotes > Plants > Eudicots > Morning-glory family)
Derived from the reference map by orthology, which does not show that the pathway is active here.
Class: Pathway map

Sulfur is one of the six most common chemical elements CHNOPS that constitute living organisms. This map shows a biogeochemical cycle of sulfur compounds and how different microorganisms are responsible for chemical transformations under different environments including atmospheric, hydrospheric and lithospheric environments. Details of chemical reactions and responsible enzymes are shown in map00920 for Sulfur metabolism. Here chemical transformations are represented by KEGG modules, including sulfur reduction from elemental sulfur to hydrogen sulfide by sulfur-reducing bacteria and archaea, sulfide oxidation from hydrogen sulfide to elemental sulfur by sulfur-oxidizing phototrophs, sulfur oxidataion from thiosulfate to sulfate by sulfur-oxidizing chemotrophs, dissimilatory sulfate reduction by sulfate-reducing bacteria and archaea, and assimilatory sulfate reduction by both prokaryotes and eukaryotes excluding animals.

Assimilatory sulfate reduction, plants, sulfate => H2S (module M00987, complete in this genome)
1) Sulfate => Adenylyl sulfate. ATP + Sulfate <=> Diphosphate + Adenylyl sulfate (R00529, EC 2.7.7.4). Catalysed by 3'-phosphoadenosine 5'-phosphosulfate synthase: 115996051, 116002328, 116016923.
2) Adenylyl sulfate => Sulfite. AMP + Sulfite + Glutathione disulfide <=> Adenylyl sulfate + 2 Glutathione (R05717, EC 1.8.4.9). Catalysed by adenylyl-sulfate reductase (glutathione): 116027425, 116029479, 116032225.
3) Sulfite => Hydrogen sulfide. Hydrogen sulfide + 6 Oxidized ferredoxin + 3 H2O <=> Sulfite + 6 Reduced ferredoxin + 6 H+ (R00859, EC 1.8.7.1). Catalysed by sulfite reductase (ferredoxin): 116004466, 116024918.

Further reactions
- Adenylyl sulfate => 3'-Phosphoadenylyl sulfate. ATP + Adenylyl sulfate <=> ADP + 3'-Phosphoadenylyl sulfate (R00509, EC 2.7.1.25). Catalysed by adenylylsulfate kinase: 116005537, 116012549, 116019333; 3'-phosphoadenosine 5'-phosphosulfate synthase: 115996051, 116002328, 116016923.
- Hydrogen sulfide => L-Cysteine. O-Acetyl-L-serine + Hydrogen sulfide <=> L-Cysteine + Acetate (R00897, EC 2.5.1.47). Catalysed by cysteine synthase: 116001055, 116002125, 116002972, 116016396, 116022958, 116025612, 116033031; L-3-cyanoalanine synthase/ cysteine synthase: 116016603, 116030521.

Modules complete in this genome
- Cysteine biosynthesis, serine => cysteine (M00021)
- Assimilatory sulfate reduction, plants, sulfate => H2S (M00987)
